C_beijerinckii_791 (DriesClose/Validation-PaRMMoSaHN): PWY-8404
Organism: an organism or community that the file does not name
23 reactions and 12 genes.

reaction | equation | compartment | EC | gene rule | PMID
rxn00459_c0: 2-phospho-D-glycerate hydro-lyase (phosphoenolpyruvate-forming) | 2-Phospho-D-glycerate <-> H2O + Phosphoenolpyruvate | cytosol | 4.2.1.11 | HFBJIN_03275 or HFBJIN_14035 | -
rxn00148_c0: ATP:pyruvate 2-O-phosphotransferase | H+ + ADP + Phosphoenolpyruvate -> Pyruvate + ATP | cytosol | 2.7.1.40 | HFBJIN_02740 or HFBJIN_24670 | -
rxn00304_c0: GTP:pyruvate 2-O-phosphotransferase | H+ + Phosphoenolpyruvate + GDP -> Pyruvate + GTP | cytosol | 2.7.1.40 | HFBJIN_02740 or HFBJIN_24670 | -
rxn00411_c0: CTP:pyruvate 2-O-phosphotransferase | H+ + Phosphoenolpyruvate + CDP -> Pyruvate + CTP | cytosol | 2.7.1.40 | HFBJIN_02740 or HFBJIN_24670 | -
rxn00460_c0: UTP:pyruvate 2-O-phosphotransferase | H+ + UDP + Phosphoenolpyruvate -> Pyruvate + UTP | cytosol | 2.7.1.40 | HFBJIN_02740 or HFBJIN_24670 | -
rxn00517_c0: ITP:pyruvate 2-O-phosphotransferase | H+ + Phosphoenolpyruvate + IDP -> Pyruvate + ITP | cytosol | 2.7.1.40 | HFBJIN_02740 or HFBJIN_24670 | -
rxn00840_c0: dATP:pyruvate 2-O-phosphotransferase | H+ + Phosphoenolpyruvate + dADP -> Pyruvate + dATP | cytosol | 2.7.1.40 | HFBJIN_02740 or HFBJIN_24670 | -
rxn01354_c0: dGTP:pyruvate 2-O-phosphotransferase | H+ + Phosphoenolpyruvate + dGDP -> Pyruvate + dGTP | cytosol | 2.7.1.40 | HFBJIN_02740 or HFBJIN_24670 | -
rxn01667_c0: NTP:pyruvate O2-phosphotransferase | H+ + Phosphoenolpyruvate + NDP -> Pyruvate + NTP | cytosol | 2.7.1.40 | HFBJIN_02740 or HFBJIN_24670 | -
rxn00627_c0: ATP:D-fructose 1-phosphotransferase | ATP + D-Fructose -> H+ + ADP + D-fructose-1-phosphate | cytosol | 2.7.1.3 | - | -
rxn01870_c0: D-Fructose 1-phosphate D-glyceraldehyde-3-phosphate-lyase | D-fructose-1-phosphate <-> Glycerone-phosphate + D-Glyceraldehyde | cytosol | 4.1.2.13, 4.1.2.7 | HFBJIN_09820 or HFBJIN_15810 or HFBJIN_23135 | -
rxn00747_c0: D-glyceraldehyde-3-phosphate aldose-ketose-isomerase | Glyceraldehyde3-phosphate <-> Glycerone-phosphate | cytosol | 5.3.1.1 | HFBJIN_03260 | -
rxn00786_c0: D-fructose-1,6-bisphosphate D-glyceraldehyde-3-phosphate-lyase (glycerone-phosphate-forming) | D-fructose-1,6-bisphosphate <-> Glycerone-phosphate + Glyceraldehyde3-phosphate | cytosol | 4.1.2.13, 4.1.2.7 | HFBJIN_09820 or HFBJIN_15810 or HFBJIN_23135 | -
rxn01334_c0: Sedoheptulose 1,7-bisphosphate D-glyceraldehyde-3-phosphate-lyase | Sedoheptulose 1,7-bisphosphate <-> Glycerone-phosphate + D-Erythrose4-phosphate | cytosol | 4.1.2.13, 4.1.2.7 | HFBJIN_09820 or HFBJIN_15810 or HFBJIN_23135 | -
rxn15116_c0: beta-D-fructose-1,6-bisphosphate D-glyceraldehyde-3-phosphate-lyase (glycerone-phosphate-forming) | 1,6-di-O-phosphonato-beta-D-fructofuranose <-> Glycerone-phosphate + Glyceraldehyde3-phosphate | cytosol | 4.1.2.13, 4.1.2.7 | HFBJIN_09820 or HFBJIN_15810 or HFBJIN_23135 | -
rxn00781_c0: D-Glyceraldehyde-3-phosphate:NAD+ oxidoreductase(phosphorylating) | Phosphate + NAD + Glyceraldehyde3-phosphate <-> H+ + NADH + 1,3-Bisphospho-D-glycerate | cytosol | 1.2.1.12 | HFBJIN_03250 | -
rxn01100_c0: ATP:3-phospho-D-glycerate 1-phosphotransferase | ATP + 3-Phosphoglycerate <-> ADP + 1,3-Bisphospho-D-glycerate | cytosol | 2.7.2.3 | HFBJIN_03255 | -
rxn00780_c0: ATP:D-glyceraldehyde 3-phosphotransferase | ATP + D-Glyceraldehyde -> H+ + ADP + Glyceraldehyde3-phosphate | cytosol | 2.7.1.28 | - | -
rxn01104_c0: 2,3-bisphospho-D-glycerate 2-phosphohydrolase | H2O + DPG -> Phosphate + 2 H+ + 3-Phosphoglycerate | cytosol | 5.4.2.11, 3.1.3.13 | HFBJIN_09090 | -
rxn01106_c0: 2-Phospho-D-glycerate 2,3-phosphomutase | 2-Phospho-D-glycerate <-> 3-Phosphoglycerate | cytosol | 5.4.2.12 | HFBJIN_03265 or HFBJIN_09090 | -
rxn02703_c0: ATP:sedoheptulose 1-phosphotransferase | ATP + Volemulose -> ADP + Sedoheptulose 1-phosphate | cytosol | 2.7.1.3 | - | -
rxn02936_c0: 3-Phospho-D-erythronate hydro-lyase | 3-Phospho-D-erythronate <-> H2O + Phosphoenol-4-deoxy-3-tetrulosonate | cytosol | 4.2.1.11 | HFBJIN_03275 or HFBJIN_14035 | -
rxn15430_c0: ATP:sedoheptulose 1-phosphotransferase | ATP + beta-D-Sedoheptulose -> ADP + Sedoheptulose 1-phosphate | cytosol | 2.7.1.3 | - | -